# Valine, leucine and isoleucine biosynthesis - Brachyspira pilosicoli P43/6/78
KEGG pathway bpip00290
Organism: Brachyspira pilosicoli P43/6/78 (Prokaryotes > Bacteria > Spirochaetota > Brachyspira)
Projected from a reference pathway through KEGG orthologs, so not all of it need apply to this organism.
Class: Metabolism > Amino acid metabolism

[Leucine biosynthesis, 2-oxoisovalerate => 2-oxoisocaproate (module M00432, complete in this genome)]
(1) 3-Methyl-2-oxobutanoic acid + Acetyl-CoA => alpha-Isopropylmalate. alpha-Isopropylmalate + CoA <=> Acetyl-CoA + 3-Methyl-2-oxobutanoic acid + H2O (R01213, EC 2.3.3.13). Catalysed by 2-isopropylmalate synthase: BPP43_02140.
(2) alpha-Isopropylmalate <=> (2R,3S)-3-Isopropylmalate. alpha-Isopropylmalate <=> 2-Isopropylmaleate + H2O (R03968, EC 4.2.1.33). Catalysed by 3-isopropylmalate/(R)-2-methylmalate dehydratase large subunit: BPP43_02145; 3-isopropylmalate/(R)-2-methylmalate dehydratase small subunit: BPP43_02150. Then: (2R,3S)-3-Isopropylmalate <=> 2-Isopropylmaleate + H2O (R04001, EC 4.2.1.33). Catalysed by 3-isopropylmalate/(R)-2-methylmalate dehydratase large subunit: BPP43_02145; 3-isopropylmalate/(R)-2-methylmalate dehydratase small subunit: BPP43_02150.
(3) (2R,3S)-3-Isopropylmalate => 4-Methyl-2-oxopentanoate. (2R,3S)-3-Isopropylmalate + NAD+ <=> (2S)-2-Isopropyl-3-oxosuccinate + NADH + H+ (R04426, EC 1.1.1.85). Catalysed by 3-isopropylmalate dehydrogenase: BPP43_02155. Then: 4-Methyl-2-oxopentanoate + CO2 <=> (2S)-2-Isopropyl-3-oxosuccinate (R01652). Non-enzymatic.

[Valine/isoleucine biosynthesis, pyruvate => valine / 2-oxobutanoate => isoleucine (module M00019, partly present)]
(1) Pyruvate => (S)-2-Acetolactate. (S)-2-Acetolactate + CO2 <=> 2 Pyruvate (R00226, EC 2.2.1.6). Catalysed by acetolactate synthase I/II/III large subunit: BPP43_02125, BPP43_08440; acetolactate synthase I/III small subunit: BPP43_02130.
(2) (S)-2-Acetolactate <=> 3-Hydroxy-3-methyl-2-oxobutanoic acid (R05071, EC 1.1.1.86). Catalysed by ketol-acid reductoisomerase: BPP43_02135.
(3) 3-Hydroxy-3-methyl-2-oxobutanoic acid <=> (R)-2,3-Dihydroxy-3-methylbutanoate. (R)-2,3-Dihydroxy-3-methylbutanoate + NADP+ <=> 3-Hydroxy-3-methyl-2-oxobutanoic acid + NADPH + H+ (R04440, EC 1.1.1.86). Catalysed by ketol-acid reductoisomerase: BPP43_02135.
  Alternative to steps 2-3: (S)-2-Acetolactate => (R)-2,3-Dihydroxy-3-methylbutanoate. (R)-2,3-Dihydroxy-3-methylbutanoate + NADP+ <=> (S)-2-Acetolactate + NADPH + H+ (R04439, EC 1.1.1.86). Catalysed by ketol-acid reductoisomerase: BPP43_02135.
(4) (R)-2,3-Dihydroxy-3-methylbutanoate => 3-Methyl-2-oxobutanoic acid. (R)-2,3-Dihydroxy-3-methylbutanoate <=> 3-Methyl-2-oxobutanoic acid + H2O (R04441, EC 4.2.1.9). Catalysed by dihydroxy-acid dehydratase: BPP43_00485.
(5) 3-Methyl-2-oxobutanoic acid => L-Valine. Reaction R01214. No gene is listed for this step.
(6) New starting compound: 2-Oxobutanoate => (S)-2-Aceto-2-hydroxybutanoate. Pyruvate + 2-Oxobutanoate <=> (S)-2-Aceto-2-hydroxybutanoate + CO2 (R08648, EC 2.2.1.6). Catalysed by acetolactate synthase I/II/III large subunit: BPP43_02125, BPP43_08440; acetolactate synthase I/III small subunit: BPP43_02130.
(7) (S)-2-Aceto-2-hydroxybutanoate <=> (R)-3-Hydroxy-3-methyl-2-oxopentanoate (R05069, EC 1.1.1.86). Catalysed by ketol-acid reductoisomerase: BPP43_02135.
(8) (R)-3-Hydroxy-3-methyl-2-oxopentanoate <=> (R)-2,3-Dihydroxy-3-methylpentanoate. (R)-2,3-Dihydroxy-3-methylpentanoate + NADP+ <=> (R)-3-Hydroxy-3-methyl-2-oxopentanoate + NADPH + H+ (R05068, EC 1.1.1.86). Catalysed by ketol-acid reductoisomerase: BPP43_02135.
(9) (R)-2,3-Dihydroxy-3-methylpentanoate => (S)-3-Methyl-2-oxopentanoic acid. (R)-2,3-Dihydroxy-3-methylpentanoate <=> (S)-3-Methyl-2-oxopentanoic acid + H2O (R05070, EC 4.2.1.9). Catalysed by dihydroxy-acid dehydratase: BPP43_00485.
(10) (S)-3-Methyl-2-oxopentanoic acid => L-Isoleucine. Reaction R02199. No gene is listed for this step.

[Isoleucine biosynthesis, pyruvate => 2-oxobutanoate (module M00535, partly present)]
(1) Pyruvate => (R)-2-Methylmalate. Reaction R07399. No gene is listed for this step.
(2) (R)-2-Methylmalate => 2-Methylmaleate. (R)-2-Methylmalate <=> 2-Methylmaleate + H2O (R03896, EC 4.2.1.35). Catalysed by 3-isopropylmalate/(R)-2-methylmalate dehydratase large subunit: BPP43_02145; 3-isopropylmalate/(R)-2-methylmalate dehydratase small subunit: BPP43_02150.
(3) 2-Methylmaleate => D-erythro-3-Methylmalate. 2-Methylmaleate + H2O <=> D-erythro-3-Methylmalate (R03898, EC 4.2.1.35). Catalysed by 3-isopropylmalate/(R)-2-methylmalate dehydratase large subunit: BPP43_02145; 3-isopropylmalate/(R)-2-methylmalate dehydratase small subunit: BPP43_02150.
(4) D-erythro-3-Methylmalate => 2-Oxobutanoate. 2-Oxobutanoate + CO2 + NADH + H+ <=> D-erythro-3-Methylmalate + NAD+ (R00994, EC 1.1.1.85). Catalysed by 3-isopropylmalate dehydrogenase: BPP43_02155.

[Further reactions]
  3-Methyl-2-oxobutanoic acid => L-Valine. L-Valine + H2O + NAD+ <=> 3-Methyl-2-oxobutanoic acid + Ammonia + NADH + H+ (R01434, EC 1.4.1.9). Catalysed by leucine dehydrogenase: BPP43_06875.
  (S)-3-Methyl-2-oxopentanoic acid => L-Isoleucine. L-Isoleucine + NAD+ + H2O <=> (S)-3-Methyl-2-oxopentanoic acid + Ammonia + NADH + H+ (R02196, EC 1.4.1.9). Catalysed by leucine dehydrogenase: BPP43_06875.
  L-Leucine <=> 4-Methyl-2-oxopentanoate. L-Leucine + H2O + NAD+ <=> 4-Methyl-2-oxopentanoate + Ammonia + NADH + H+ (R01088, EC 1.4.1.9). Catalysed by leucine dehydrogenase: BPP43_06875.

[Compounds on the reference map, across all species]
Pyruvate; Acetyl-CoA; 2-Oxobutanoate; L-Leucine; 3-Methyl-2-oxobutanoic acid; L-Valine; L-Threonine; 4-Methyl-2-oxopentanoate; L-Isoleucine; (S)-3-Methyl-2-oxopentanoic acid; 2-Methylmaleate; alpha-Isopropylmalate; (R)-2-Methylmalate; 2-Isopropylmaleate; 3-Hydroxy-3-methyl-2-oxobutanoic acid; (2S)-2-Isopropyl-3-oxosuccinate; (R)-2,3-Dihydroxy-3-methylbutanoate; (2R,3S)-3-Isopropylmalate; (S)-2-Aceto-2-hydroxybutanoate; (R)-2,3-Dihydroxy-3-methylpentanoate; (S)-2-Acetolactate; D-erythro-3-Methylmalate; (R)-3-Hydroxy-3-methyl-2-oxopentanoate

[Modules complete in this genome]
  Leucine biosynthesis, 2-oxoisovalerate => 2-oxoisocaproate (M00432)

[Related pathways]
  Glycine, serine and threonine metabolism; Valine, leucine and isoleucine degradation; Pyruvate metabolism
